Transport in an organism or community that the file does not name
Subsystem of Thioalkalivibrio_SEED_model (Leosair/MetNet), a genome-scale metabolic model of an organism or community that the file does not name. It holds 77 reactions and 68 genes.
The model file names no subsystems; reactions are grouped by the subsystem or pathway that their identifiers have in BiGG, VMH, KEGG or MetaCyc, so a group may be only a fragment of its pathway.

reaction | equation | compartment | EC | gene rule | PMID
Transport of dicarboxylates extracellular | H+ [extracellular_0] + Fumarate [extracellular_0] ⇌ H+ [cytosol_0] + Fumarate [cytosol_0] | several | 2.A.56.-.- | fig.6666666.1085954.peg.1026 or fig.6666666.1085954.peg.3654 or fig.6666666.1085954.peg.907 or fig.6666666.1085954.peg.967 or fig.6666666.1085954.peg.1569 or fig.6666666.1085954.peg.431 or fig.6666666.1085954.peg.298 or fig.6666666.1085954.peg.820 or fig.6666666.1085954.peg.861 | -
Transport of succinate extracellular | Succinate [extracellular_0] + H+ [extracellular_0] ⇌ Succinate [cytosol_0] + H+ [cytosol_0] | several | 2.A.56.-.- | fig.6666666.1085954.peg.1026 or fig.6666666.1085954.peg.3654 or fig.6666666.1085954.peg.907 or fig.6666666.1085954.peg.967 or fig.6666666.1085954.peg.431 or fig.6666666.1085954.peg.1569 or fig.6666666.1085954.peg.820 or fig.6666666.1085954.peg.298 or fig.6666666.1085954.peg.861 | -
Lead (Pb+2) ABC transporter | H2O [cytosol_0] + ATP [cytosol_0] + Pb [cytosol_0] → ADP [cytosol_0] + Phosphate [cytosol_0] + H+ [cytosol_0] + Pb [extracellular_0] | several | - | fig.6666666.1085954.peg.1040 or fig.6666666.1085954.peg.3321 | -
oligopeptide transporting ATPase | H2O [cytosol_0] + ATP [cytosol_0] + L-alanylglycine [extracellular_0] → ADP [cytosol_0] + Phosphate [cytosol_0] + H+ [cytosol_0] + L-alanylglycine [cytosol_0] | several | 3.6.3.23, 3.A.1.5.- | fig.6666666.1085954.peg.1922 | -
Dipeptide transport via ABC system (ala-thr) | H2O [cytosol_0] + ATP [cytosol_0] + ala-L-Thr-L [extracellular_0] → ADP [cytosol_0] + Phosphate [cytosol_0] + H+ [cytosol_0] + ala-L-Thr-L [cytosol_0] | several | 3.A.1.5.- | fig.6666666.1085954.peg.1922 | -
Dipeptide transport via ABC system (ala-glu) | H2O [cytosol_0] + ATP [cytosol_0] + ala-L-glu-L [extracellular_0] → ADP [cytosol_0] + Phosphate [cytosol_0] + H+ [cytosol_0] + ala-L-glu-L [cytosol_0] | several | 3.A.1.5.- | fig.6666666.1085954.peg.1922 | -
salicin transport via PEP:Pyr PTS | Phosphoenolpyruvate [cytosol_0] + Salicin [extracellular_0] ⇌ Pyruvate [cytosol_0] + Salicin-6P [cytosol_0] | several | - | fig.6666666.1085954.peg.664 and unknown genes | -
D-glucosamine transport via PEP:Pyr PTS | Phosphoenolpyruvate [cytosol_0] + GLUM [extracellular_0] ⇌ Pyruvate [cytosol_0] + D-Glucosamine phosphate [cytosol_0] | several | - | unknown gene and fig.6666666.1085954.peg.664 | -
D-fructose transport via PEP:Pyr PTS | Phosphoenolpyruvate [cytosol_0] + D-Fructose [extracellular_0] ⇌ Pyruvate [cytosol_0] + D-fructose-1-phosphate [cytosol_0] | several | - | unknown genes and fig.6666666.1085954.peg.664 and unknown gene | -
mannitol transport via PEP:Pyr PTS | Phosphoenolpyruvate [cytosol_0] + D-Mannitol [extracellular_0] ⇌ Pyruvate [cytosol_0] + D-mannitol-1-phosphate [cytosol_0] | several | - | unknown genes and fig.6666666.1085954.peg.664 and unknown gene | -
maltose transport via PEP:Pyr PTS | Phosphoenolpyruvate [cytosol_0] + Maltose [extracellular_0] ⇌ Pyruvate [cytosol_0] + maltose-6-phosphate [cytosol_0] | several | - | unknown gene and fig.6666666.1085954.peg.664 and unknown genes | -
sucrose transport via PEP:Pyr PTS | Phosphoenolpyruvate [cytosol_0] + Sucrose [extracellular_0] ⇌ Pyruvate [cytosol_0] + 6-Phosphosucrose [cytosol_0] | several | - | unknown genes and fig.6666666.1085954.peg.664 | -
Galactitol transport via PEP:Pyr PTS | Phosphoenolpyruvate [cytosol_0] + Dulcose [extracellular_0] ⇌ Pyruvate [cytosol_0] + Galactitol 1-phosphate [cytosol_0] | several | - | unknown gene and fig.6666666.1085954.peg.664 and unknown genes | -
N-Acetyl-D-glucosamine transport via PEP:Pyr PTS | Phosphoenolpyruvate [cytosol_0] + N-Acetyl-D-glucosamine [extracellular_0] ⇌ Pyruvate [cytosol_0] + N-Acetyl-D-glucosamine 6-phosphate [cytosol_0] | several | - | unknown gene and fig.6666666.1085954.peg.664 and unknown genes | -
arbutin transport via PEP:Pyr PTS | Phosphoenolpyruvate [cytosol_0] + Ursin [extracellular_0] ⇌ Pyruvate [cytosol_0] + Arbutin-6P [cytosol_0] | several | - | fig.6666666.1085954.peg.664 and unknown genes | -
D-sorbitol transport via PEP:Pyr PTS | Phosphoenolpyruvate [cytosol_0] + Sorbitol [extracellular_0] ⇌ Pyruvate [cytosol_0] + Sorbitol 6-phosphate [cytosol_0] | several | - | unknown genes and fig.6666666.1085954.peg.664 and unknown genes | -
D-mannose transport via PEP:Pyr PTS | Phosphoenolpyruvate [cytosol_0] + D-Mannose [extracellular_0] ⇌ Pyruvate [cytosol_0] + D-mannose-6-phosphate [cytosol_0] | several | - | unknown genes and fig.6666666.1085954.peg.664 and unknown gene | -
D glucose transport via PEP Pyr PTS | D-Glucose [extracellular_0] + Phosphoenolpyruvate [cytosol_0] ⇌ Pyruvate [cytosol_0] + D-glucose-6-phosphate [cytosol_0] | several | - | unknown genes and fig.6666666.1085954.peg.664 | -
trehalose transport via PEP:Pyr PTS | Phosphoenolpyruvate [cytosol_0] + TRHL [extracellular_0] ⇌ Pyruvate [cytosol_0] + Trehalose 6-phosphate [cytosol_0] | several | - | unknown genes and fig.6666666.1085954.peg.664 | -
Cadmium translocating P type ATPase | H2O [cytosol_0] + ATP [cytosol_0] + Cd2+ [cytosol_0] → ADP [cytosol_0] + Phosphate [cytosol_0] + H+ [cytosol_0] + Cd2+ [extracellular_0] | several | 3.6.3.3, 3.6.3.46, 3.A.3.-.- | fig.6666666.1085954.peg.1040 or fig.6666666.1085954.peg.3321 | -
ATP phosphohydrolase glycerol 3 phosphate importing | H2O [cytosol_0] + ATP [cytosol_0] + Glycerol-3-phosphate [extracellular_0] → ADP [cytosol_0] + Phosphate [cytosol_0] + H+ [cytosol_0] + Glycerol-3-phosphate [cytosol_0] | several | 3.6.3.20, 7.6.2.j | (fig.6666666.1085954.peg.2613 or fig.6666666.1085954.peg.293 or fig.6666666.1085954.peg.1880 or fig.6666666.1085954.peg.1554 or fig.6666666.1085954.peg.2413) or fig.6666666.1085954.peg.1553 or (fig.6666666.1085954.peg.1232 or fig.6666666.1085954.peg.1149 or fig.6666666.1085954.peg.3737 or fig.6666666.1085954.peg.1552) | -
H2Ot5 | H2O [cytosol_0] → H2O [extracellular_0] | several | - | unknown gene | -
Na plus glutamate symport | L-Glutamate [extracellular_0] + Na+ [extracellular_0] ⇌ L-Glutamate [cytosol_0] + Na+ [cytosol_0] | several | - | fig.6666666.1085954.peg.2515 | -
NAD(P) transhydrogenase | NADH [cytosol_0] + NADP [cytosol_0] + 2 H+ [extracellular_0] ⇌ NAD [cytosol_0] + NADPH [cytosol_0] + 2 H+ [cytosol_0] | several | 1.6.1.1 | (fig.6666666.1085954.peg.2874 or fig.6666666.1085954.peg.3379) and unknown gene | -
oligopeptide transporting ATPase | H2O [cytosol_0] + ATP [cytosol_0] + Cys-Gly [extracellular_0] → ADP [cytosol_0] + Phosphate [cytosol_0] + H+ [cytosol_0] + Cys-Gly [cytosol_0] | several | 3.6.3.23, 3.A.1.5.- | fig.6666666.1085954.peg.1922 | -
Ammonia transport via diffusion | NH3 [extracellular_0] ⇌ NH3 [cytosol_0] | several | - | fig.6666666.1085954.peg.1829 or fig.6666666.1085954.peg.1272 or fig.6666666.1085954.peg.1255 or fig.6666666.1085954.peg.358 | -
oligopeptide transporting ATPase | H2O [cytosol_0] + ATP [cytosol_0] + Gly-Met [extracellular_0] → ADP [cytosol_0] + Phosphate [cytosol_0] + H+ [cytosol_0] + Gly-Met [cytosol_0] | several | 3.6.3.23, 3.A.1.5.- | fig.6666666.1085954.peg.1922 | -
cytochrome oxidase bo3 (ubiquinol-8: 2.5 protons) | 0.5 O2 [cytosol_0] + 2.5 H+ [cytosol_0] + Ubiquinol-8 [cytosol_0] → H2O [cytosol_0] + 2.5 H+ [extracellular_0] + Ubiquinone-8 [cytosol_0] | several | - | unknown genes and fig.6666666.1085954.peg.1776) or unknown genes and fig.6666666.1085954.peg.639 and unknown gene) | -
zinc transport via ABC system | H2O [cytosol_0] + ATP [cytosol_0] + Zn2+ [extracellular_0] → ADP [cytosol_0] + Phosphate [cytosol_0] + Zn2+ [cytosol_0] + H+ [cytosol_0] | several | 3.A.1.15.-, 7.2.2.s | fig.6666666.1085954.peg.2716 and unknown genes | -
Hexadecanoate transport via proton symport | H+ [extracellular_0] + Palmitate [extracellular_0] ⇌ H+ [cytosol_0] + Palmitate [cytosol_0] | several | - | fig.6666666.1085954.peg.521 | -
ATP phosphohydrolase polar amino acid importing | H2O [cytosol_0] + ATP [cytosol_0] + L-Histidine [extracellular_0] → ADP [cytosol_0] + Phosphate [cytosol_0] + H+ [cytosol_0] + L-Histidine [cytosol_0] | several | 3.6.3.21 | fig.6666666.1085954.peg.109 | -
oligopeptide transporting ATPase | H2O [cytosol_0] + ATP [cytosol_0] + ala-L-asp-L [extracellular_0] → ADP [cytosol_0] + Phosphate [cytosol_0] + H+ [cytosol_0] + ala-L-asp-L [cytosol_0] | several | 3.6.3.23, 3.A.1.5.- | fig.6666666.1085954.peg.1922 | -
Gly-Phe ABC transporters | H2O [cytosol_0] + ATP [cytosol_0] + Gly-Phe [extracellular_0] → ADP [cytosol_0] + Phosphate [cytosol_0] + H+ [cytosol_0] + Gly-Phe [cytosol_0] | several | 3.A.1.5.- | fig.6666666.1085954.peg.1922 | -
spermidine transport via ABC system | H2O [cytosol_0] + ATP [cytosol_0] + Spermidine [extracellular_0] → ADP [cytosol_0] + Phosphate [cytosol_0] + H+ [cytosol_0] + Spermidine [cytosol_0] | several | 3.6.3.31 | unknown genes and fig.6666666.1085954.peg.2542 and unknown genes | -
L-alanine transport in via proton symport | L-Alanine [extracellular_0] + H+ [extracellular_0] ⇌ L-Alanine [cytosol_0] + H+ [cytosol_0] | several | - | fig.6666666.1085954.peg.1752 | -
Butyro-betaine ABC transport | H2O [cytosol_0] + ATP [cytosol_0] + Butyro-betaine [extracellular_0] → ADP [cytosol_0] + Phosphate [cytosol_0] + H+ [cytosol_0] + Butyro-betaine [cytosol_0] | several | - | fig.6666666.1085954.peg.1189 and fig.6666666.1085954.peg.1190 and fig.6666666.1085954.peg.1188 | -
Gly-Cys ABC transporters | H2O [cytosol_0] + ATP [cytosol_0] + Gly-Cys [extracellular_0] → ADP [cytosol_0] + Phosphate [cytosol_0] + H+ [cytosol_0] + Gly-Cys [cytosol_0] | several | 3.A.1.5.- | fig.6666666.1085954.peg.1922 | -
putrescine transport via ABC system | H2O [cytosol_0] + ATP [cytosol_0] + Putrescine [extracellular_0] → ADP [cytosol_0] + Phosphate [cytosol_0] + H+ [cytosol_0] + Putrescine [cytosol_0] | several | 3.6.3.31 | unknown gene and fig.6666666.1085954.peg.2542 and unknown genes | -
NADH dehydrogenase (ubiquinone-8 & 3.5 protons) | NADH [cytosol_0] + 4.5 H+ [cytosol_0] + Ubiquinone-8 [cytosol_0] ⇌ NAD [cytosol_0] + 3.5 H+ [extracellular_0] + Ubiquinol-8 [cytosol_0] | several | 1.6.5.3 | fig.6666666.1085954.peg.998 and fig.6666666.1085954.peg.995 and unknown gene and fig.6666666.1085954.peg.996 and unknown genes and fig.6666666.1085954.peg.993 and unknown gene and fig.6666666.1085954.peg.997 and unknown gene and fig.6666666.1085954.peg.994 and fig.6666666.1085954.peg.952 and unknown genes | -
oligopeptide transporting ATPase | H2O [cytosol_0] + ATP [cytosol_0] + Gly-Gln [extracellular_0] → ADP [cytosol_0] + Phosphate [cytosol_0] + H+ [cytosol_0] + Gly-Gln [cytosol_0] | several | 3.6.3.23, 3.A.1.5.- | fig.6666666.1085954.peg.1922 | -
ATP phosphohydrolase disaccharide importing | H2O [cytosol_0] + ATP [cytosol_0] + Amylotriose [extracellular_0] → ADP [cytosol_0] + Phosphate [cytosol_0] + H+ [cytosol_0] + Amylotriose [cytosol_0] | several | 3.6.3.18 | unknown gene and fig.6666666.1085954.peg.803 and unknown gene and fig.6666666.1085954.peg.2425 | -
D alanine transport via proton symport | H+ [extracellular_0] + D-Alanine [extracellular_0] ⇌ H+ [cytosol_0] + D-Alanine [cytosol_0] | several | 2.A.3.1.- | fig.6666666.1085954.peg.1752 | -
ATP phosphohydrolase polar amino acid importing | H2O [cytosol_0] + ATP [cytosol_0] + L-Aspartate [extracellular_0] → ADP [cytosol_0] + Phosphate [cytosol_0] + L-Aspartate [cytosol_0] + H+ [cytosol_0] | several | 3.6.3.21 | unknown genes and fig.6666666.1085954.peg.3232 and unknown gene | -
Mg2 plus importing ATPase | H2O [cytosol_0] + ATP [cytosol_0] + Mg [extracellular_0] → ADP [cytosol_0] + Phosphate [cytosol_0] + H+ [cytosol_0] + Mg [cytosol_0] | several | 3.6.3.2, 7.2.2.m | unknown gene | -
Maltose-ABC transport | H2O [cytosol_0] + ATP [cytosol_0] + Maltose [extracellular_0] → ADP [cytosol_0] + Phosphate [cytosol_0] + H+ [cytosol_0] + Maltose [cytosol_0] | several | 3.6.3.18, 3.6.3.19, 3.A.1.1.- | fig.6666666.1085954.peg.803 or (unknown gene and fig.6666666.1085954.peg.2425 and unknown gene) | -
ATP phosphohydrolase polar amino acid importing | H2O [cytosol_0] + ATP [cytosol_0] + L-Glutamate [extracellular_0] → ADP [cytosol_0] + Phosphate [cytosol_0] + L-Glutamate [cytosol_0] + H+ [cytosol_0] | several | 3.6.3.21 | unknown genes and fig.6666666.1085954.peg.3232 and unknown gene | -
Glycine betaine transport via ABC system | H2O [cytosol_0] + ATP [cytosol_0] + BET [extracellular_0] → ADP [cytosol_0] + Phosphate [cytosol_0] + H+ [cytosol_0] + BET [cytosol_0] | several | 3.A.1.12.- | (fig.6666666.1085954.peg.1188 and fig.6666666.1085954.peg.1189 and fig.6666666.1085954.peg.1190) or fig.6666666.1085954.peg.1189 | -
Gly-Try ABC transporters | H2O [cytosol_0] + ATP [cytosol_0] + Gly-Tyr [extracellular_0] → ADP [cytosol_0] + Phosphate [cytosol_0] + H+ [cytosol_0] + Gly-Tyr [cytosol_0] | several | 3.A.1.5.- | fig.6666666.1085954.peg.1922 | -
sulfate transporting ATPase | H2O [cytosol_0] + ATP [cytosol_0] + Sulfate [extracellular_0] → ADP [cytosol_0] + Phosphate [cytosol_0] + Sulfate [cytosol_0] + H+ [cytosol_0] | several | 3.6.3.25 | fig.6666666.1085954.peg.2395 | -
sulfate transport in via proton symport | Sulfate [extracellular_0] + H+ [extracellular_0] ⇌ Sulfate [cytosol_0] + H+ [cytosol_0] | several | 2.A.53.-.- | fig.6666666.1085954.peg.3622 | -
ATP phosphohydrolase ferric ion transporting | H2O [cytosol_0] + ATP [cytosol_0] + fe3 [extracellular_0] → ADP [cytosol_0] + Phosphate [cytosol_0] + H+ [cytosol_0] + fe3 [cytosol_0] | several | 3.6.3.30, 7.2.2.e | unknown gene | -
Tetradecanoate transport via proton symport | H+ [extracellular_0] + Myristic acid [extracellular_0] ⇌ H+ [cytosol_0] + Myristic acid [cytosol_0] | several | - | fig.6666666.1085954.peg.521 | -
arsenobetaine transport in via ABC system | H2O [cytosol_0] + ATP [cytosol_0] + ARSENOBETAINE [extracellular_0] → ADP [cytosol_0] + Phosphate [cytosol_0] + H+ [cytosol_0] + ARSENOBETAINE [cytosol_0] | several | - | fig.6666666.1085954.peg.1188 and fig.6666666.1085954.peg.1190 and fig.6666666.1085954.peg.1189 | -
Mercury (Hg+2) ABC transporter | H2O [cytosol_0] + ATP [cytosol_0] + Hg2+ [cytosol_0] → ADP [cytosol_0] + Phosphate [cytosol_0] + H+ [cytosol_0] + Hg2+ [extracellular_0] | several | - | fig.6666666.1085954.peg.1040 or fig.6666666.1085954.peg.3321 | -
oligopeptide transporting ATPase | H2O [cytosol_0] + ATP [cytosol_0] + Ala-Leu [extracellular_0] → ADP [cytosol_0] + Phosphate [cytosol_0] + H+ [cytosol_0] + Ala-Leu [cytosol_0] | several | 3.6.3.23, 3.A.1.5.- | fig.6666666.1085954.peg.1922 | -
oligopeptide transporting ATPase | H2O [cytosol_0] + ATP [cytosol_0] + gly-asp-L [extracellular_0] → ADP [cytosol_0] + Phosphate [cytosol_0] + H+ [cytosol_0] + gly-asp-L [cytosol_0] | several | 3.6.3.23 | fig.6666666.1085954.peg.1922 | -
phosphate transport inout via three Na plus symporter | Phosphate [extracellular_0] + 3 Na+ [extracellular_0] ⇌ Phosphate [cytosol_0] + 3 Na+ [cytosol_0] | several | 2.A.58.-.- | fig.6666666.1085954.peg.3536 | -
cytochrome oxidase bd (menaquinol-8: 2 protons) | 0.5 O2 [cytosol_0] + 2 H+ [cytosol_0] + Menaquinol 8 [cytosol_0] → H2O [cytosol_0] + 2 H+ [extracellular_0] + Menaquinone 8 [cytosol_0] | several | - | fig.6666666.1085954.peg.639 or fig.6666666.1085954.peg.1776 | -
Crotono-betaine ABC transport | H2O [cytosol_0] + ATP [cytosol_0] + crotonobetaine [extracellular_0] → ADP [cytosol_0] + Phosphate [cytosol_0] + H+ [cytosol_0] + crotonobetaine [cytosol_0] | several | - | fig.6666666.1085954.peg.1190 and fig.6666666.1085954.peg.1189 and fig.6666666.1085954.peg.1188 | -
Dipeptide transport via ABC system (gly-pro-L) | H2O [cytosol_0] + ATP [cytosol_0] + gly-pro-L [extracellular_0] → ADP [cytosol_0] + Phosphate [cytosol_0] + H+ [cytosol_0] + gly-pro-L [cytosol_0] | several | 3.A.1.5.- | fig.6666666.1085954.peg.1922 | -
cytochrome-c oxidase (H+/e- = 2) | 0.5 O2 [cytosol_0] + 6 H+ [cytosol_0] + 2 Cytochrome c2+ [cytosol_0] ⇌ H2O [cytosol_0] + 4 H+ [extracellular_0] + 2 Cytochrome c3+ [cytosol_0] | several | 1.9.3.1 | fig.6666666.1085954.peg.420 and fig.6666666.1085954.peg.416 and unknown gene and fig.6666666.1085954.peg.417 | -
maltohexaose transport via ABC system | H2O [cytosol_0] + ATP [cytosol_0] + Maltohexaose [extracellular_0] → ADP [cytosol_0] + Phosphate [cytosol_0] + H+ [cytosol_0] + Maltohexaose [cytosol_0] | several | - | fig.6666666.1085954.peg.2425 or fig.6666666.1085954.peg.803 | -
Gly-Leu ABC transporters | H2O [cytosol_0] + ATP [cytosol_0] + Gly-Leu [extracellular_0] → ADP [cytosol_0] + Phosphate [cytosol_0] + H+ [cytosol_0] + Gly-Leu [cytosol_0] | several | 3.A.1.5.- | fig.6666666.1085954.peg.1922 | -
Biotin ABC transporter | H2O [cytosol_0] + ATP [cytosol_0] + BIOT [extracellular_0] → ADP [cytosol_0] + Phosphate [cytosol_0] + H+ [cytosol_0] + BIOT [cytosol_0] | several | - | fig.6666666.1085954.peg.2829 | -
ABC type manganese permease complex | H2O [cytosol_0] + ATP [cytosol_0] + Mn2+ [extracellular_0] → ADP [cytosol_0] + Phosphate [cytosol_0] + Mn2+ [cytosol_0] + H+ [cytosol_0] | several | 3.6.3.35, 3.A.1.15.-, 7.2.2.c | fig.6666666.1085954.peg.902 and fig.6666666.1085954.peg.899 and fig.6666666.1085954.peg.900 and fig.6666666.1085954.peg.901 | -
O2 transport via diffusion | O2 [extracellular_0] ⇌ O2 [cytosol_0] | several | - | unknown gene | -
Dipeptide transport via ABC system (gly-glu) | H2O [cytosol_0] + ATP [cytosol_0] + gly-glu-L [extracellular_0] → ADP [cytosol_0] + Phosphate [cytosol_0] + H+ [cytosol_0] + gly-glu-L [cytosol_0] | several | - | fig.6666666.1085954.peg.1922 | -
oligopeptide transporting ATPase | H2O [cytosol_0] + ATP [cytosol_0] + Ala-Gln [extracellular_0] → ADP [cytosol_0] + Phosphate [cytosol_0] + H+ [cytosol_0] + Ala-Gln [cytosol_0] | several | 3.6.3.23, 3.A.1.5.- | fig.6666666.1085954.peg.1922 | -
Dipeptide transport via ABC system (met-ala) | H2O [cytosol_0] + ATP [cytosol_0] + met-L-ala-L [extracellular_0] → ADP [cytosol_0] + Phosphate [cytosol_0] + H+ [cytosol_0] + met-L-ala-L [cytosol_0] | several | 3.A.1.5.- | fig.6666666.1085954.peg.1922 | -
Dipeptide transport via ABC system (gly-asn) | H2O [cytosol_0] + ATP [cytosol_0] + gly-asn-L [extracellular_0] → ADP [cytosol_0] + Phosphate [cytosol_0] + H+ [cytosol_0] + gly-asn-L [cytosol_0] | several | 3.A.1.5.- | fig.6666666.1085954.peg.1922 | -
Octadecanoate transport via proton symport | H+ [extracellular_0] + ocdca [extracellular_0] ⇌ H+ [cytosol_0] + ocdca [cytosol_0] | several | - | fig.6666666.1085954.peg.521 | -
oligopeptide transporting ATPase | H2O [cytosol_0] + ATP [cytosol_0] + Ala-His [extracellular_0] → ADP [cytosol_0] + Phosphate [cytosol_0] + H+ [cytosol_0] + Ala-His [cytosol_0] | several | 3.6.3.23, 3.A.1.5.- | fig.6666666.1085954.peg.1922 | -
thiamine transport via ABC system | H2O [cytosol_0] + ATP [cytosol_0] + Thiamin [extracellular_0] → ADP [cytosol_0] + Phosphate [cytosol_0] + H+ [cytosol_0] + Thiamin [cytosol_0] | several | 7.6.2.p | (fig.6666666.1085954.peg.139 or fig.6666666.1085954.peg.3355) and fig.6666666.1085954.peg.137 and fig.6666666.1085954.peg.138 | -
L lysine transport out via proton antiport reversible | L-Lysine [cytosol_0] + H+ [extracellular_0] ⇌ L-Lysine [extracellular_0] + H+ [cytosol_0] | several | - | fig.6666666.1085954.peg.3779 | -
CO2 transporter via diffusion | CO2 [extracellular_0] ⇌ CO2 [cytosol_0] | several | - | unknown gene | -
Copper transport via ABC system | H2O [cytosol_0] + ATP [cytosol_0] + Cu2+ [extracellular_0] → ADP [cytosol_0] + Phosphate [cytosol_0] + Cu2+ [cytosol_0] + H+ [cytosol_0] | several | - | fig.6666666.1085954.peg.3760 or fig.6666666.1085954.peg.1040 or fig.6666666.1085954.peg.323 or fig.6666666.1085954.peg.3321 | -
Copper transporting ATPase | H2O [cytosol_0] + ATP [cytosol_0] + Cu2+ [cytosol_0] → ADP [cytosol_0] + Phosphate [cytosol_0] + Cu2+ [extracellular_0] + H+ [cytosol_0] | several | 3.6.3.-, 3.6.3.4, 3.A.3.-.- | fig.6666666.1085954.peg.3760 or fig.6666666.1085954.peg.323 or fig.6666666.1085954.peg.1040 or fig.6666666.1085954.peg.3321 | -